Model Exported from COBRA Toolbox (emilpaulitz/PCM): Glutathione metabolism
Organism: an organism or community that the file does not name
10 reactions and 6 genes.

- Nicotinamide adenine dinucleotide phosphate - reduced + H+, proton + Glutathione disulfide => Nicotinamide adenine dinucleotide phosphate + 2 Glutathione in the chloroplast. glutathione:NADP+ oxidoreductase (EC 1.8.1.7), encoded by ATAre_6_3G49800.
- Hydrogen peroxide + 2 Glutathione => 2 H2O, water + Glutathione disulfide in the chloroplast. glutathione:hydrogen-peroxide oxidoreductase, encoded by ATAre_6_4G38820. Imported from aragem model, gpr from Uniprot
- 2 H2O, water + Adenosine 5-triphosphate + 5-Oxoproline => Adenosine 5-diphosphate + Orthophosphate + Glutamate + 2 H+, proton in the chloroplast. 5-oxo-L-proline amidohydrolase (ATP-hydrolysing), no gene assigned. Evidence and GPR from Uniprot or BRENDA
- Adenosine 5-triphosphate + Glutamate + Cysteine => Adenosine 5-diphosphate + Orthophosphate + gamma-L-Glutamyl-L-cysteine in the chloroplast. L-glutamate:L-cysteine gamma-ligase (ADP-forming) (EC 6.3.2.2), encoded by ATAre_6_4G30090.
- Adenosine 5-triphosphate + Glycine + gamma-L-Glutamyl-L-cysteine => Adenosine 5-diphosphate + Orthophosphate + Glutathione + 2 H+, proton in the chloroplast. gamma-L-glutamyl-L-cysteine:glycine ligase (ADP-forming), encoded by ATAre_6_5G33600. Imported from aragem model, gpr from Uniprot
- H2O, water + Glutathione => Glutamate + Cys-Gly in the chloroplast. glutathione gamma-glutamylaminopeptidase, no gene assigned. Evidence and GPR from Uniprot or BRENDA
- H2O, water + Cys-Gly => Glycine + Cysteine in the chloroplast. L-cysteinylglycine dipeptidase, encoded by ATAre_6_4G37890. Imported from aragem model, gpr from Uniprot
- H2O, water + Cys-Gly => Glycine + Cysteine in the chloroplast. L-cysteinylglycine dipeptidase, encoded by ATAre_6_4G37900. Imported from aragem model, gpr from Uniprot
- Nicotinamide adenine dinucleotide phosphate + Isocitrate => Nicotinamide adenine dinucleotide phosphate - reduced + alpha-Ketoglutarate, 2-Oxoglutarate + CO2, carbon dioxide in the chloroplast. Isocitrate:NADP+ oxidoreductase (decarboxylating) (EC 1.1.1.42), no gene assigned.
- Nicotinamide adenine dinucleotide phosphate - reduced + alpha-Ketoglutarate, 2-Oxoglutarate + CO2, carbon dioxide => Nicotinamide adenine dinucleotide phosphate + Isocitrate in the chloroplast. Isocitrate:NADP+ oxidoreductase (decarboxylating) (reversible) (EC 1.1.1.42), no gene assigned.

Genes: ATAre_6_3G49800, ATAre_6_4G38820, ATAre_6_5G33600, ATAre_6_4G30090, ATAre_6_4G37890, ATAre_6_4G37900